D-Glutamine and D-glutamate metabolism in Christensenellaceae bacterium Phil1
Subsystem of 1930012.0 (lanl/friendlyNets), a genome-scale metabolic model of Christensenellaceae bacterium Phil1. It holds 3 reactions and 3 genes.
The model file names no subsystems; reactions are grouped by the subsystem or pathway that their identifiers have in BiGG, VMH, KEGG or MetaCyc, so a group may be only a fragment of its pathway.

reaction | equation | compartment | EC | gene rule | PMID
rxn02286_c0: UDP-N-acetylmuramate:L-alanine ligase (ADP-forming) | UDP-MurNAc + ATP + L-Alanine → UDP-N-acetylmuramoyl-L-alanine + ADP + Phosphate + H+ | cytosol | 6.3.2.8 | MCI7530009.1 | -
rxn02008_c0: UDP-N-acetylmuramoyl-L-alanine:D-glutamate ligase(ADP-forming) | D-Glutamate + ATP + UDP-N-acetylmuramoyl-L-alanine → ADP + Phosphate + H+ + UDP-N-acetylmuramoyl-L-alanyl-D-glutamate | cytosol | 6.3.2.9 | MCI7530738.1 | -
rxn00193_c0: glutamate racemase | L-Glutamate ⇌ D-Glutamate | cytosol | 5.1.1.3 | MCI7530813.1 | -

Genes: MCI7530009.1, MCI7530738.1, MCI7530813.1